Pathway: Carbapenem biosynthesis - Achromobacter sp. AONIH1
KEGG pathway achr00332
Organism: Achromobacter sp. AONIH1 (Prokaryotes > Bacteria > Betaproteobacteria > Achromobacter)
The steps and any description are KEGG's general ones. This genome's genes are matched to them by orthology.
Class: Metabolism > Biosynthesis of other secondary metabolites

Carbapenems are broad-spectrum beta-lactam antibiotics, which are often considered as the antibiotics of last resort. A naturally occurring carbapenem, thienamycin, was first discovered in Streptomyces cattleya. This diagram shows how a simple carbapenem, carbapenem-3-carboxylate, is synthesized from malonyl-CoA and pyrroline-5-carboxylate. For structurally complex carbapenems, such as thienamycin, olivanic acid, epi-thienamycin and carbapenems of the OA-6129 group, uncertainty remains about the mechanism and timing for the inversion of the C-5 carbapenam bridgehead, the desaturation of the C-2/C-3 bond and the attachment of the C-2 and C-6 side chains.

Reactions
  L-Glutamate => L-Glutamyl 5-phosphate. ATP + L-Glutamate <=> ADP + L-Glutamyl 5-phosphate (R00239, EC 2.7.2.11). Catalysed by glutamate 5-kinase: C2U31_02630.
  L-Glutamyl 5-phosphate => L-Glutamate 5-semialdehyde. L-Glutamate 5-semialdehyde + Orthophosphate + NADP+ <=> L-Glutamyl 5-phosphate + NADPH + H+ (R03313, EC 1.2.1.41). Catalysed by glutamate-5-semialdehyde dehydrogenase: C2U31_15945.
